Cardiolipin Biosynthesis CL(20:3(11Z,14Z,17Z)/20:2(11Z,14Z)/18:0/20:4(5Z,8Z,11Z,14Z)) (SMP0713009)

Organism: Rattus norvegicus
Category: Metabolite Pathway / Metabolic
Propagated by homology from SMP

Description:
Cardiolipin (CL) is an important component of the inner mitochondrial membrane where it constitutes about 20% of the total lipid composition. It is essential for the optimal function of numerous enzymes that are involved in mitochondrial energy metabolism (Wikipedia). Cardiolipin biosynthesis occurs mainly in the mitochondria, but there also exists an alternative synthesis route for CDP-diacylglycerol that takes place in the endoplasmic reticulum. This second route may supplement this pathway. All membrane-localized enzymes are coloured dark green in the image. First, dihydroxyacetone phosphate (or glycerone phosphate) from glycolysis is used by the cytosolic enzyme glycerol-3-phosphate dehydrogenase [NAD(+)] to synthesize sn-glycerol 3-phosphate. Second, the mitochondrial outer membrane enzyme glycerol-3-phosphate acyltransferase esterifies an acyl-group to the sn-1 position of sn-glycerol 3-phosphate to form 1-acyl-sn-glycerol 3-phosphate (lysophosphatidic acid or LPA). Third, the enzyme 1-acyl-sn-glycerol-3-phosphate acyltransferase converts LPA into phosphatidic acid (PA or 1,2-diacyl-sn-glycerol 3-phosphate) by esterifying an acyl-group to the sn-2 position of the glycerol backbone. PA is then transferred to the inner mitochondrial membrane to continue cardiolipin synthesis. Fourth, magnesium-dependent phosphatidate cytidylyltransferase catalyzes the conversion of PA into CDP-diacylglycerol. Fifth, CDP-diacylglycerol--glycerol-3-phosphate 3-phosphatidyltransferase synthesizes phosphatidylglycerophosphate (PGP). Sixth, phosphatidylglycerophosphatase and protein-tyrosine phosphatase dephosphorylates PGP to form phosphatidylglycerol (PG). Last, cardiolipin synthase catalyzes the synthesis of cardiolipin by transferring a phosphatidyl group from a second CDP-diacylglycerol to PG. It requires a divalent metal cation cofactor.

References:
PMID 15057822, PMID 22673903, PMID 15489334, PMID 15632090